One subsystem of Model Exported from COBRA Toolbox (emilpaulitz/PCM), a genome-scale metabolic model of Arabidopsis thaliana: 6 reactions and 6 genes.

1. 9alpha-copalyl-diphosphate lyase (decyclizing), EC 5.5.1.14
   3 H+, proton + Geranylgeranyl_diphosphate -> 9alpha-Copalyl diphosphate  (chloroplast)
   Genes: Os04g0178300
   Rhea 25524, 25525; KEGG R06312; MetaNetX MNXR110132
   Note: Imported from aragem model, gpr from Uniprot

2. 9alpha-copalyl-diphosphate diphosphate-lyase (9beta-pimara-7,15-diene-forming), EC 4.2.3.35
   9alpha-Copalyl diphosphate -> Diphosphate, Pyrophosphate + 3 H+, proton + 9beta-Pimara-7,15-diene  (chloroplast)
   Genes: Os04g0179700
   Rhea 25560, 25561; KEGG R09117; MetaNetX MNXR112557
   Note: Imported from aragem model, gpr from Uniprot

3. ent-copalyl-diphosphate lyase, EC 5.5.1.13
   3 H+, proton + Geranylgeranyl_diphosphate -> ent-Copalyl diphosphate  (chloroplast)
   Genes: GA1 [At4g02780]
   Rhea 14841, 14842; KEGG R02068; MetaNetX MNXR107295
   Note: Imported from aragem model, gpr from Uniprot

4. ent-copalyl-diphosphate diphosphate-lyase [ent-sandaracopimara-8(14),15-diene-forming], EC 4.2.3.29
   ent-Copalyl diphosphate -> Diphosphate, Pyrophosphate + 3 H+, proton + (+)-Sandaracopimaradiene  (chloroplast)
   Genes: Os12g0491800
   Rhea 25536, 25537; KEGG R09120; MetaNetX MNXR112560
   Note: Imported from aragem model, gpr from Uniprot

5. ent-copalyl-diphosphate diphosphate-lyase (cyclizing, ent-isokaurene-forming), EC 4.2.3.103
   ent-Copalyl diphosphate -> Diphosphate, Pyrophosphate + 3 H+, proton + ent-Isokaurene  (chloroplast)
   Genes: Pp1s130_5V6.1
   Rhea 25759, 25760; KEGG R09903; MetaNetX MNXR113300
   Note: Imported from aragem model, gpr from Uniprot

6. ent-copalyl-diphosphate diphosphate-lyase, EC 4.2.3.19
   ent-Copalyl diphosphate -> Diphosphate, Pyrophosphate + 3 H+, proton + ent-Kaurene  (chloroplast)
   Genes: GA2 [At1g79460]
   Rhea 22220, 22221; KEGG R05092; MetaNetX MNXR109314
   Note: Imported from aragem model, gpr from Uniprot

Subsystem: Diterpenoid biosynthesis